Model Exported from COBRA Toolbox (emilpaulitz/PCM): MetaCyc:Inorganic Nitrogen Assimilation
Organism: an organism or community that the file does not name
3 reactions and 4 genes.

- alpha-Ketoglutarate, 2-Oxoglutarate + Glutamine + 2 H+, proton + 2 Reduced ferredoxin => 2 Glutamate + 2 Oxidized ferredoxin in the chloroplast. L-glutamate:ferredoxin oxidoreductase (transaminating) (EC 1.4.7.1), encoded by ATAre_1_2G39450 or ATAre_1_5G13010 or ATAre_1_5G51380.
- Adenosine 5-triphosphate + Ammonia + Glutamate => Adenosine 5-diphosphate + Orthophosphate + Glutamine + H+, proton in the chloroplast. Gln synthetase (EC 6.3.1.2), encoded by ATAre_1_5G35410.
- NADH + alpha-Ketoglutarate, 2-Oxoglutarate + Glutamine + H+, proton => NAD+ + 2 Glutamate in the chloroplast. L-glutamate:NAD+ oxidoreductase (transaminating) (EC 1.4.1.14), encoded by ATAre_1_5G51380.

Genes: ATAre_1_2G39450, ATAre_1_5G13010, ATAre_1_5G51380, ATAre_1_5G35410